isoleucinebiosynthesisI(fromthreonine) in an organism or community that the file does not name
Subsystem of PlantCoreMetabolism v1.3.0 (cropsinsilico/tissue-specific-FBA-models), a genome-scale metabolic model of an organism or community that the file does not name. It holds 6 reactions and 4 genes.

reaction | equation | compartment | EC | gene rule | PMID
THREDEHYD_RXN_p: THREDEHYD-RXN:Threonine dehydratase | L-Threonine → NH3 + 2-OXOBUTANOATE | plastid | 4.3.1.19 | Glyma.10G064000 or Glyma.13G148600 | -
ACETOOHBUTSYN_RXN_p: ACETOOHBUTSYN-RXN:Acetolactate synthase | H+ + Pyruvate + 2-OXOBUTANOATE → 2-ACETO-2-HYDROXY-BUTYRATE + CARBON-DIOXIDE | plastid | 2.2.1.6 | - | -
ACETOOHBUTREDUCTOISOM_RXN_p: ACETOOHBUTREDUCTOISOM-RXN:Ketol-acid reductoisomerase | 2-ACETO-2-HYDROXY-BUTYRATE + H+ + NADPH → NADP + 1-KETO-2-METHYLVALERATE | plastid | 1.1.1.86 | - | -
DIHYDROXYMETVALDEHYDRAT_RXN_p: DIHYDROXYMETVALDEHYDRAT-RXN:Dihydroxy-acid dehydratase | 1-KETO-2-METHYLVALERATE → 2-KETO-3-METHYL-VALERATE + H2O | plastid | 4.2.1.9 | - | -
BRANCHED_CHAINAMINOTRANSFERILEU_RXN_p: BRANCHED-CHAINAMINOTRANSFERILEU-RXN:Branched-chain amino acid aminotransferase | L-Isoleucine + 2-KETOGLUTARATE ⇌ L-Glutamate + 2-KETO-3-METHYL-VALERATE | plastid | 2.6.1.42 | Glyma.10G156700 or Glyma.03G240100 | -
BRANCHED_CHAINAMINOTRANSFERILEU_RXN_m: BRANCHED-CHAINAMINOTRANSFERILEU-RXN:Branched-chain amino acid aminotransferase | L-Isoleucine + 2-KETOGLUTARATE ⇌ L-Glutamate + 2-KETO-3-METHYL-VALERATE | mitochondrion | 2.6.1.42 | Glyma.10G156700 or Glyma.03G240100 | -

Genes: Glyma.10G064000, Glyma.13G148600, Glyma.10G156700, Glyma.03G240100